One subsystem of KBase model GCF_000014225.1, a genome-scale metabolic model of Paraglaciecola sp. T6c: 3 reactions and 2 genes.
The model file names no subsystems; reactions are grouped by the subsystem or pathway that their identifiers have in BiGG, VMH, KEGG or MetaCyc, so a group may be only a fragment of its pathway.

reaction | equation | compartment | EC | gene rule | PMID
5-Carboxymethyl-2-hydroxymuconate delta2,delta4-2-oxo,delta3-isomerase | 5-Carboxymethyl-2-hydroxymuconate <-> 5-Carboxy-2-oxohept-3-enedioate | cytosol | 5.3.3.10 | PATL_RS13380 | -
5-Oxopent-3-ene-1,2,5-tricarboxylate carboxy-lyase | H+ + 5-Carboxy-2-oxohept-3-enedioate -> CO2 + 2-Hydroxyhepta-2,4-dienedioate | cytosol | 4.1.1.68 | PATL_RS04335 | -
rxn02885 | 2-Hydroxyhepta-2,4-dienedioate -> 2-Oxohept-3-enedioate | cytosol | 5.3.2.M1, 5.3.3.- | PATL_RS04335 | -

Subsystem: Tyrosine metabolism